# Cardiolipin Biosynthesis CL(10:0/11:0/18:2(9Z,11Z)/20:0) (SMP0176078, PW177770)

Organism: Homo sapiens
Category: Metabolic

## Description
Cardiolipin (CL) is an important component of the inner mitochondrial membrane where it constitutes about 20% of the total lipid composition. It is essential for the optimal function of numerous enzymes that are involved in mitochondrial energy metabolism (Wikipedia). Cardiolipin biosynthesis occurs mainly in the mitochondria, but there also exists an alternative synthesis route for CDP-diacylglycerol that takes place in the endoplasmic reticulum. This second route may supplement this pathway. All membrane-localized enzymes are coloured dark green in the image. First, dihydroxyacetone phosphate (or glycerone phosphate) from glycolysis is used by the cytosolic enzyme glycerol-3-phosphate dehydrogenase [NAD(+)] to synthesize sn-glycerol 3-phosphate. Second, the mitochondrial outer membrane enzyme glycerol-3-phosphate acyltransferase esterifies an acyl-group to the sn-1 position of sn-glycerol 3-phosphate to form 1-acyl-sn-glycerol 3-phosphate (lysophosphatidic acid or LPA). Third, the enzyme 1-acyl-sn-glycerol-3-phosphate acyltransferase converts LPA into phosphatidic acid (PA or 1,2-diacyl-sn-glycerol 3-phosphate) by esterifying an acyl-group to the sn-2 position of the glycerol backbone. PA is then transferred to the inner mitochondrial membrane to continue cardiolipin synthesis. Fourth, magnesium-dependent phosphatidate cytidylyltransferase catalyzes the conversion of PA into CDP-diacylglycerol. Fifth, CDP-diacylglycerol--glycerol-3-phosphate 3-phosphatidyltransferase synthesizes phosphatidylglycerophosphate (PGP). Sixth, phosphatidylglycerophosphatase and protein-tyrosine phosphatase dephosphorylates PGP to form phosphatidylglycerol (PG). Last, cardiolipin synthase catalyzes the synthesis of cardiolipin by transferring a phosphatidyl group from a second CDP-diacylglycerol to PG. It requires a divalent metal cation cofactor.

## References
PMID 16678169, PMID 21173190, PMID 22409430, PMID 18238778, PMID 16460752, PMID 24549054, PMID 7772607, PMID 14702039, PMID 17974005